A KEGG organism pathway
Organism: Saccharolobus islandicus M.16.27 (Prokaryotes > Archaea > Thermoproteota > Saccharolobus)
The steps and any description are KEGG's general ones. This genome's genes are matched to them by orthology.

Reaction sequence 1
(1) L-Aspartate => 4-Phospho-L-aspartate. ATP + L-Aspartate <=> ADP + 4-Phospho-L-aspartate (R00480, EC 2.7.2.4). Catalysed by aspartate kinase: M1627_1391.
(2) 4-Phospho-L-aspartate => L-Aspartate 4-semialdehyde. L-Aspartate 4-semialdehyde + Orthophosphate + NADP+ <=> 4-Phospho-L-aspartate + NADPH + H+ (R02291, EC 1.2.1.11). Catalysed by aspartate-semialdehyde dehydrogenase: M1627_1392.
(3) L-Aspartate 4-semialdehyde <=> L-Homoserine. L-Homoserine + NAD+ <=> L-Aspartate 4-semialdehyde + NADH + H+ (R01773, EC 1.1.1.3). Catalysed by homoserine dehydrogenase: M1627_1594. Alternatively: L-Homoserine + NADP+ <=> L-Aspartate 4-semialdehyde + NADPH + H+ (R01775, EC 1.1.1.3). Catalysed by homoserine dehydrogenase: M1627_1594.
(4) L-Homoserine => O-Phospho-L-homoserine. ATP + L-Homoserine <=> ADP + O-Phospho-L-homoserine (R01771, EC 2.7.1.39). Catalysed by homoserine kinase: M1627_0164.
(5) O-Phospho-L-homoserine => L-Threonine. O-Phospho-L-homoserine + H2O <=> L-Threonine + Orthophosphate (R01466, EC 4.2.3.1). Catalysed by threonine synthase: M1627_1390, M1627_1729.

Reaction sequence 2
(1) Glycine + Lipoylprotein <=> [Protein]-S8-aminomethyldihydrolipoyllysine + CO2 (R03425, EC 1.4.4.2). Catalysed by glycine cleavage system P protein (glycine dehydrogenase) subunit 1: M1627_1353; glycine cleavage system P protein (glycine dehydrogenase) subunit 2: M1627_1354.
(2) [Protein]-S8-aminomethyldihydrolipoyllysine + Tetrahydrofolate <=> Dihydrolipoylprotein + 5,10-Methylenetetrahydrofolate + Ammonia (R04125, EC 2.1.2.10). Catalysed by glycine cleavage system T protein (aminomethyltransferase): M1627_1352.
(3) Dihydrolipoylprotein => Lipoylprotein. Dihydrolipoylprotein + NAD+ <=> Lipoylprotein + NADH + H+ (R03815, EC 1.8.1.4). Catalysed by dihydrolipoyl dehydrogenase: M1627_1169, M1627_0854, M1627_2798.
(4) From the substrate of step 2: Glycine + Tetrahydrofolate => Ammonia + 5,10-Methylenetetrahydrofolate. Glycine + Tetrahydrofolate + NAD+ <=> 5,10-Methylenetetrahydrofolate + Ammonia + CO2 + NADH + H+ (R01221, EC 1.4.1.27). Catalysed by glycine cleavage system P protein (glycine dehydrogenase) subunit 1: M1627_1353; glycine cleavage system P protein (glycine dehydrogenase) subunit 2: M1627_1354; dihydrolipoyl dehydrogenase: M1627_1169, M1627_0854, M1627_2798; glycine cleavage system T protein (aminomethyltransferase): M1627_1352; glycine cleavage system H protein: M1627_1222, M1627_1351, M1627_1186.

Further reactions
Glycine <=> L-Serine. 5,10-Methylenetetrahydrofolate + Glycine + H2O <=> Tetrahydrofolate + L-Serine (R00945, EC 2.1.2.1). Catalysed by glycine hydroxymethyltransferase: M1627_1699.
L-Serine => Pyruvate. L-Serine <=> Pyruvate + Ammonia (R00220, EC 4.3.1.19). Catalysed by threonine dehydratase: M1627_1969.
3-Phospho-D-glycerate <=> 3-Phosphonooxypyruvate. 3-Phospho-D-glycerate + NAD+ <=> 3-Phosphonooxypyruvate + NADH + H+ (R01513, EC 1.1.1.95). Catalysed by D-3-phosphoglycerate dehydrogenase / 2-oxoglutarate reductase: M1627_1366.
L-Threonine => 2-Oxobutanoate. L-Threonine <=> 2-Oxobutanoate + Ammonia (R00996, EC 4.3.1.19). Catalysed by threonine dehydratase: M1627_1969.
L-Serine => L-Tryptophan. L-Serine + Indoleglycerol phosphate <=> L-Tryptophan + D-Glyceraldehyde 3-phosphate + H2O (R02722, EC 4.2.1.20). Catalysed by tryptophan synthase alpha chain: M1627_1381; tryptophan synthase beta chain: M1627_1151, M1627_1382.
D-Glycerate => 2-Phospho-D-glycerate. D-Glycerate + ATP <=> 2-Phospho-D-glycerate + ADP (R08572, EC 2.7.1.165). Catalysed by glycerate 2-kinase: M1627_1586.
2-Phospho-D-glycerate <=> 3-Phospho-D-glycerate (R01518, EC 5.4.2.11, 5.4.2.12). Catalysed by 2,3-bisphosphoglycerate-dependent phosphoglycerate mutase: M1627_0053; 2,3-bisphosphoglycerate-independent phosphoglycerate mutase: M1627_1803.

Name of this pathway: Glycine, serine and threonine metabolism - Saccharolobus islandicus M.16.27
KEGG pathway sim00260
Class: Metabolism > Amino acid metabolism

Modules complete in this genome
Threonine biosynthesis, aspartate => homoserine => threonine (M00018)
Glycine cleavage system (M00621)
